One subsystem of EMBL GEMs Eggerthella lenta DSM 2243, a genome-scale metabolic model of Eggerthella lenta DSM 2243: 51 reactions and 7 genes.
The model file names no subsystems; reactions are grouped by the subsystem or pathway that their identifiers have in BiGG, VMH, KEGG or MetaCyc, so a group may be only a fragment of its pathway.

reaction | equation | compartment | EC | gene rule | PMID
3-deoxy -D-manno-octulosonic -acid 8-phosphate synthase | D-Arabinose 5-phosphate + H2O + Phosphoenolpyruvate => 3-Deoxy-D-manno-octulosonate 8-phosphate + Phosphate | cytosol | 2.5.1.55 | - | -
3-deoxy-manno-octulosonate-8-phosphatase | H2O + 3-Deoxy-D-manno-octulosonate 8-phosphate => 3-Deoxy-D-manno-2-octulosonate + Phosphate | cytosol | 3.1.3.45 | - | -
3-deoxy-manno-octulosonate cytidylyltransferase | CTP + 3-Deoxy-D-manno-2-octulosonate => CMP-3-deoxy-D-manno-octulosonate + Diphosphate | cytosol | 2.7.7.38 | - | -
3-deoxy-D-manno-octulosonic acid transferase | CMP-3-deoxy-D-manno-octulosonate + 2,3,2'3'-Tetrakis(beta-hydroxymyristoyl)-D-glucosaminyl-1,6-beta-D-glucosamine 1,4'-bisphosphate => CMP + H+ + KDO-lipid IV(A) | cytosol | 2.4.99.12 | - | -
3-deoxy-D-manno-octulosonic acid transferase | CMP-3-deoxy-D-manno-octulosonate + KDO-lipid IV(A) => CMP + H+ + KDO(2)-lipid IV(A) | cytosol | 2.4.99.13 | - | -
Endotoxin Synthesis (lauroyl transferase) | Dodecanoyl-ACP (n-C12:0ACP) + KDO(2)-lipid IV(A) => Acyl carrier protein + KDO(2)-lipid IV(A) with laurate | cytosol | 2.3.1.241 | - | -
UDP-N-acetylglucosamine acyltransferase | (R)-3-Hydroxytetradecanoyl-[acyl-carrier protein] + UDP-N-acetyl-D-glucosamine <=> Acyl carrier protein + UDP-3-O-(3-hydroxytetradecanoyl)-N-acetylglucosamine | cytosol | 2.3.1.129 | - | -
UDP-3-O-acetylglucosamine deacetylase | H2O + UDP-3-O-(3-hydroxytetradecanoyl)-N-acetylglucosamine => Acetate + UDP-3-O-(3-hydroxytetradecanoyl)-D-glucosamine | cytosol | 3.5.1.108 | - | -
UDP-3-O-(3-hydroxymyristoyl)glucosamine acyltransferase | (R)-3-Hydroxytetradecanoyl-[acyl-carrier protein] + UDP-3-O-(3-hydroxytetradecanoyl)-D-glucosamine => Acyl carrier protein + H+ + UDP-2,3-bis(3-hydroxytetradecanoyl)glucosamine | cytosol | 2.3.1.191 | - | -
Lipid A disaccaride synthase | 2,3-Bis(3-hydroxytetradecanoyl)-beta-D-glucosaminyl 1-phosphate + UDP-2,3-bis(3-hydroxytetradecanoyl)glucosamine => H+ + Lipid A Disaccharide + UDP | cytosol | 2.4.1.182 | - | -
Tetraacyldisaccharide 4'kinase | ATP + Lipid A Disaccharide => ADP + H+ + 2,3,2'3'-Tetrakis(beta-hydroxymyristoyl)-D-glucosaminyl-1,6-beta-D-glucosamine 1,4'-bisphosphate | cytosol | 2.7.1.130 | - | -
UDP-sugar hydrolase | H2O + UDP-2,3-bis(3-hydroxytetradecanoyl)glucosamine => 2 H+ + 2,3-Bis(3-hydroxytetradecanoyl)-beta-D-glucosaminyl 1-phosphate + UMP | cytosol | 3.6.1.54 | - | -
Endotoxin Synthesis (myristoyl transferase) | KDO(2)-lipid IV(A) with laurate + Myristoyl-ACP (n-C14:0ACP) => Acyl carrier protein + KDO(2)-lipid (A) | cytosol | 2.3.1.243 | - | -
Heptosyltransferase I (LPS core synthesis) | ADP-L-glycero-D-manno-heptose + KDO(2)-lipid (A) => ADP + H+ + Heptosyl-kdo2-lipidA | cytosol | 2.4 | - | -
Heptosyltransferase II (LPS core synthesis) | ADP-L-glycero-D-manno-heptose + Heptosyl-kdo2-lipidA => ADP + H+ + Heptosyl-heptosyl-kdo2-lipidA | cytosol | 2 | - | -
Glucosyltransferase (LPS core synthesis) (glucosyl-(1->4Hep1)-heptosyl-(1->3)-heptosyl-(1->5)-kdo2-lipidA) | Heptosyl-heptosyl-kdo2-lipidA + UDPglucose => H+ + UDP + Glucosyl-heptosyl-heptosyl-kdo2-lipidA | cytosol | - | - | -
Heptosyltransferase (LPS core synthesis) (heptosyl-(1->3Hep2)-glucosyl-(1->4Hep1)-heptosyl-(1->3)-heptosyl-(1->5)-kdo2-lipidA) | ADP-L-glycero-D-manno-heptose + Glucosyl-heptosyl-heptosyl-kdo2-lipidA => ADP + H+ + Heptosyl-glucosyl-heptosyl-heptosyl-kdo2-lipidA | cytosol | - | - | -
Geobacter metallireucens modelified lipid A transport via ABC system (periplasm) | ATP [cytosol] + H2O [cytosol] + Heptosyl-glucosyl-heptosyl-heptosyl-kdo2-lipidA [cytosol] => ADP [cytosol] + H+ [cytosol] + Phosphate [cytosol] + Heptosyl-glucosyl-heptosyl-heptosyl-kdo2-lipidA [periplasm] | several | - | WP_015760495.1 | -
4-amino-4-deoxy-L-arabinotransferase (LPS lipid A modification, periplasmic face of membrane)) | Undecaprenyl phosphate-4-amino-4-deoxy-L-arabinose + Heptosyl-glucosyl-heptosyl-heptosyl-kdo2-lipidA => Undecaprenyl phosphate + 4-Amino-4-deoxy-L-arabinose modified core oligosaccharide lipid A (G. metallireducens, variant 1) | periplasm | - | - | -
G. metallireducens core lipid A transport via ABC system (periplasm to extracellular) | ATP [cytosol] + H2O [cytosol] + 4-Amino-4-deoxy-L-arabinose modified core oligosaccharide lipid A (G. metallireducens, variant 1) [periplasm] => ADP [cytosol] + H+ [cytosol] + Phosphate [cytosol] + 4-Amino-4-deoxy-L-arabinose modified core oligosaccharide lipid A (G. metallireducens, variant 1) [extracellular space] | several | - | - | -
Undecaprenyl phosphate transport (cytoplasm to periplasm) | Undecaprenyl phosphate [periplasm] => Undecaprenyl phosphate [cytosol] | several | - | - | -
LPS heptose kinase I (LPS core synthesis) | ATP + Heptosyl-heptosyl-kdo2-lipidA => ADP + H+ + Phospho-heptosyl-heptosyl-kdo2-lipidA | cytosol | - | - | -
Heptosyltransferase III (LPS core synthesis) | ADP-L-glycero-D-manno-heptose + Phospho-heptosyl-heptosyl-kdo2-lipidA => ADP + H+ + Heptosyl-phospho-heptosyl-heptosyl-kdo2-lipidA | cytosol | - | - | -
LPS heptose kinase II (LPS core synthesis) | ATP + Heptosyl-phospho-heptosyl-heptosyl-kdo2-lipidA => ADP + H+ + Phospho-heptosyl-phospho-heptosyl-heptosyl-kdo2-lipidA | cytosol | - | - | -
3-deoxy-D-manno-octulosonic acid transferase III (LPS core biosynthesis) | CMP-3-deoxy-D-manno-octulosonate + Phospho-heptosyl-phospho-heptosyl-heptosyl-kdo2-lipidA => CMP + H+ + Kdo-phospho-heptosyl-phospho-heptosyl-heptosyl-kdo2-lipidA | cytosol | - | - | -
Rhamnosyltransferase I (LPS core biosynthesis) | DTDP-L-rhamnose + Kdo-phospho-heptosyl-phospho-heptosyl-heptosyl-kdo2-lipidA => DTDP + H+ + Inner core oligosaccharide lipid A (E coli) | cytosol | - | - | -
Glucosyltransferase I (LPS core synthesis) | Inner core oligosaccharide lipid A (E coli) + UDPglucose => Glucosyl-inner core oligosaccharide lipid A + H+ + UDP | cytosol | - | - | -
Galactosyltransferase I (LPS core synthesis) | Glucosyl-inner core oligosaccharide lipid A + UDPglucose => Galactosyl-glucosyl-inner core oligosaccharide lipid A + H+ + UDP | cytosol | - | - | -
Glucosyltransferase II (LPS core synthesis) | Galactosyl-glucosyl-inner core oligosaccharide lipid A + UDPglucose => Glucosyl-galactosyl-glucosyl-inner core oligosaccharide lipid A + H+ + UDP | cytosol | - | - | -
Glucosyltransferase III (LPS core synthesis) | Glucosyl-galactosyl-glucosyl-inner core oligosaccharide lipid A + UDPglucose => Glucosyl-glucosyl-galactosyl-glucosyl-inner core oligosaccharide lipid A + H+ + UDP | cytosol | - | - | -
Heptosyltransferase IV (LPS core synthesis) | ADP-L-glycero-D-manno-heptose + Glucosyl-glucosyl-galactosyl-glucosyl-inner core oligosaccharide lipid A => ADP + Core oligosaccharide lipid A + H+ | cytosol | 2.4.1.56 | - | -
Core oligosaccharide lipid A transport via ABC system (periplasm) | ATP [cytosol] + Core oligosaccharide lipid A [cytosol] + H2O [cytosol] => ADP [cytosol] + H+ [cytosol] + Phosphate [cytosol] + Core oligosaccharide lipid A [periplasm] | several | - | WP_015760495.1 or WP_041691625.1 | -
Core oligosaccharide lipid A transport via vector (periplasm to extracellular) | Core oligosaccharide lipid A [periplasm] => Core oligosaccharide lipid A [extracellular space] | several | - | - | -
O16 anitgen (x4) ligase (periplasm) | Core oligosaccharide lipid A + (O16 antigen)x4 undecaprenyl diphosphate => H+ + (O16 antigen)x4 core oligosaccharide lipid A + Undecaprenyl diphosphate | periplasm | - | - | -
O16 antigen (x4) core oligosaccharide lipid A transport (periplasm to extracellular) | (O16 antigen)x4 core oligosaccharide lipid A [periplasm] => (O16 antigen)x4 core oligosaccharide lipid A [extracellular space] | several | - | - | -
Rhamanosyl-N-acetylglucosamyl-undecaprenyl diphosphate O-acetyltransferase (LPS O16 antigen biosynthesis) | Acetyl-CoA + Rhamanosyl-N-acetylglucosamyl-undecaprenyl diphosphate => O-acetyl-rhamanosyl-N-acetylglucosamyl-undecaprenyl diphosphate + CoA | cytosol | - | - | -
Glucosyltransferase I (LPS O16 antigen biosynthesis) | O-acetyl-rhamanosyl-N-acetylglucosamyl-undecaprenyl diphosphate + UDPglucose => Glucosyl-O-acetyl-rhamanosyl-N-acetylglucosamyl-undecaprenyl diphosphate + H+ + UDP | cytosol | - | - | -
Galactofuranosyltransferase (LPS O16 antigen biosynthesis) | Glucosyl-O-acetyl-rhamanosyl-N-acetylglucosamyl-undecaprenyl diphosphate + UDP-D-galacto-1,4-furanose => Galactofuranosyl-glucosyl-O-acetyl-rhamanosyl-N-acetylglucosamyl-undecaprenyl diphosphate + H+ + UDP | cytosol | - | - | -
Glucosyltransferase II (LPS O16 antigen biosynthesis) | Galactofuranosyl-glucosyl-O-acetyl-rhamanosyl-N-acetylglucosamyl-undecaprenyl diphosphate + UDPglucose => H+ + O16 antigen undecaprenyl diphosphate + UDP | cytosol | - | - | -
O16 antigen (flippase, cytoplasm to periplasm) | O16 antigen undecaprenyl diphosphate [cytosol] => O16 antigen undecaprenyl diphosphate [periplasm] | several | - | WP_015761162.1 | -
O16 antigen polymerase (periplasm) | 2 O16 antigen undecaprenyl diphosphate => H+ + (O16 antigen)x2 undecaprenyl diphosphate + Undecaprenyl diphosphate | periplasm | - | - | -
O16 antigen polymerase (periplasm) | (O16 antigen)x2 undecaprenyl diphosphate + O16 antigen undecaprenyl diphosphate => H+ + (O16 antigen)x3 undecaprenyl diphosphate + Undecaprenyl diphosphate | periplasm | - | - | -
O16 antigen polymerase (periplasm) | (O16 antigen)x3 undecaprenyl diphosphate + O16 antigen undecaprenyl diphosphate => H+ + (O16 antigen)x4 undecaprenyl diphosphate + Undecaprenyl diphosphate | periplasm | - | - | -
Sedoheptulose 7-phosphate isomerase | Sedoheptulose 7-phosphate => D-Glycero-D-manno-heptose 7-phosphate | cytosol | 5.3.1.28 | - | -
D-glycero-D-manno-heptose 7-phosphate kinase | ATP + D-Glycero-D-manno-heptose 7-phosphate => ADP + D-Glycero-D-manno-heptose 1,7-bisphosphate + H+ | cytosol | - | LUA64_RS13520 | -
D-glycero-D-manno-heptose 1,7-bisphosphate phosphatase | D-Glycero-D-manno-heptose 1,7-bisphosphate + H2O => D-Glycero-D-manno-heptose 1-phosphate + Phosphate | cytosol | - | - | -
D-glycero-D-manno-hepose 1-phosphate adenyltransferase | ATP + D-Glycero-D-manno-heptose 1-phosphate + H+ => ADP-D-glycero-D-manno-heptose + Diphosphate | cytosol | 2.7.7.70 | LUA64_RS13520 | -
ADP-D-glycero-D-manno-heptose epimerase | ADP-D-glycero-D-manno-heptose => ADP-L-glycero-D-manno-heptose | cytosol | 5.1.3.20 | WP_015761164.1 | -
UDP-glucuronate C-4'' decarboxylase | NAD+ + UDP-D-glucuronate => CO2 + NADH + UDP-4-keto-pyranose | cytosol | 1.1.1.305 | - | -
UDP-4''-ketopentose:UDP-4-amino-4-deoxy-L-arabinose aminotransferase | L-Glutamate + UDP-4-keto-pyranose <=> 2-Oxoglutarate + Uridine 5''-diphospho-{beta}-4-deoxy-4-amino-L-arabinose | cytosol | 2.6.1.87 | WP_015760894.1 or WP_015761165.1 | -
Transport (cytoplasm to periplasm) | Undecaprenyl phosphate-4-amino-4-deoxy-L-arabinose [cytosol] => Undecaprenyl phosphate-4-amino-4-deoxy-L-arabinose [periplasm] | several | - | - | -

Subsystem: Lipopolysaccharide Biosynthesis / Recycling